# Valine, leucine and isoleucine biosynthesis - Haloarcula sp. CBA1115
KEGG pathway hab00290
Organism: Haloarcula sp. CBA1115 (Prokaryotes > Archaea > Methanobacteriota > Haloarcula)
The steps and any description are KEGG's general ones. This genome's genes are matched to them by orthology.
Class: Metabolism > Amino acid metabolism

Isoleucine biosynthesis, pyruvate => 2-oxobutanoate (module M00535, complete in this genome)
1) Pyruvate => (R)-2-Methylmalate. Acetyl-CoA + Pyruvate + H2O <=> (R)-2-Methylmalate + CoA (R07399, EC 2.3.3.21). Catalysed by (R)-citramalate synthase: SG26_03705.
2) (R)-2-Methylmalate => 2-Methylmaleate. (R)-2-Methylmalate <=> 2-Methylmaleate + H2O (R03896, EC 4.2.1.35). Catalysed by 3-isopropylmalate/(R)-2-methylmalate dehydratase large subunit: SG26_13170; 3-isopropylmalate/(R)-2-methylmalate dehydratase small subunit: SG26_13175.
3) 2-Methylmaleate => D-erythro-3-Methylmalate. 2-Methylmaleate + H2O <=> D-erythro-3-Methylmalate (R03898, EC 4.2.1.35). Catalysed by 3-isopropylmalate/(R)-2-methylmalate dehydratase large subunit: SG26_13170; 3-isopropylmalate/(R)-2-methylmalate dehydratase small subunit: SG26_13175.
4) D-erythro-3-Methylmalate => 2-Oxobutanoate. 2-Oxobutanoate + CO2 + NADH + H+ <=> D-erythro-3-Methylmalate + NAD+ (R00994, EC 1.1.1.85). Catalysed by 3-isopropylmalate dehydrogenase: SG26_13185.

Leucine biosynthesis, 2-oxoisovalerate => 2-oxoisocaproate (module M00432, complete in this genome)
1) 3-Methyl-2-oxobutanoic acid + Acetyl-CoA => alpha-Isopropylmalate. alpha-Isopropylmalate + CoA <=> Acetyl-CoA + 3-Methyl-2-oxobutanoic acid + H2O (R01213, EC 2.3.3.13). Catalysed by 2-isopropylmalate synthase: SG26_13145.
2) alpha-Isopropylmalate <=> (2R,3S)-3-Isopropylmalate. alpha-Isopropylmalate <=> 2-Isopropylmaleate + H2O (R03968, EC 4.2.1.33). Catalysed by 3-isopropylmalate/(R)-2-methylmalate dehydratase large subunit: SG26_13170; 3-isopropylmalate/(R)-2-methylmalate dehydratase small subunit: SG26_13175. Then: (2R,3S)-3-Isopropylmalate <=> 2-Isopropylmaleate + H2O (R04001, EC 4.2.1.33). Catalysed by 3-isopropylmalate/(R)-2-methylmalate dehydratase large subunit: SG26_13170; 3-isopropylmalate/(R)-2-methylmalate dehydratase small subunit: SG26_13175.
3) (2R,3S)-3-Isopropylmalate => 4-Methyl-2-oxopentanoate. (2R,3S)-3-Isopropylmalate + NAD+ <=> (2S)-2-Isopropyl-3-oxosuccinate + NADH + H+ (R04426, EC 1.1.1.85). Catalysed by 3-isopropylmalate dehydrogenase: SG26_13185. Then: 4-Methyl-2-oxopentanoate + CO2 <=> (2S)-2-Isopropyl-3-oxosuccinate (R01652). Non-enzymatic.

Valine/isoleucine biosynthesis, pyruvate => valine / 2-oxobutanoate => isoleucine (module M00019, partly present)
1) Pyruvate => (S)-2-Acetolactate. (S)-2-Acetolactate + CO2 <=> 2 Pyruvate (R00226, EC 2.2.1.6). Catalysed by acetolactate synthase I/II/III large subunit: SG26_00745, SG26_13150, SG26_12265; acetolactate synthase I/III small subunit: SG26_13155.
2) (S)-2-Acetolactate <=> 3-Hydroxy-3-methyl-2-oxobutanoic acid (R05071, EC 1.1.1.86). Catalysed by ketol-acid reductoisomerase: SG26_13160.
3) 3-Hydroxy-3-methyl-2-oxobutanoic acid <=> (R)-2,3-Dihydroxy-3-methylbutanoate. (R)-2,3-Dihydroxy-3-methylbutanoate + NADP+ <=> 3-Hydroxy-3-methyl-2-oxobutanoic acid + NADPH + H+ (R04440, EC 1.1.1.86). Catalysed by ketol-acid reductoisomerase: SG26_13160.
* Alternative to steps 2-3: (S)-2-Acetolactate => (R)-2,3-Dihydroxy-3-methylbutanoate. (R)-2,3-Dihydroxy-3-methylbutanoate + NADP+ <=> (S)-2-Acetolactate + NADPH + H+ (R04439, EC 1.1.1.86). Catalysed by ketol-acid reductoisomerase: SG26_13160.
4) (R)-2,3-Dihydroxy-3-methylbutanoate => 3-Methyl-2-oxobutanoic acid. Reaction R04441. No gene is listed for this step.
5) 3-Methyl-2-oxobutanoic acid => L-Valine. L-Valine + 2-Oxoglutarate <=> 3-Methyl-2-oxobutanoic acid + L-Glutamate (R01214, EC 2.6.1.42). Catalysed by branched-chain amino acid aminotransferase: SG26_14795, SG26_09530.
6) New starting compound: 2-Oxobutanoate => (S)-2-Aceto-2-hydroxybutanoate. Pyruvate + 2-Oxobutanoate <=> (S)-2-Aceto-2-hydroxybutanoate + CO2 (R08648, EC 2.2.1.6). Catalysed by acetolactate synthase I/II/III large subunit: SG26_00745, SG26_13150, SG26_12265; acetolactate synthase I/III small subunit: SG26_13155.
7) (S)-2-Aceto-2-hydroxybutanoate <=> (R)-3-Hydroxy-3-methyl-2-oxopentanoate (R05069, EC 1.1.1.86). Catalysed by ketol-acid reductoisomerase: SG26_13160.
8) (R)-3-Hydroxy-3-methyl-2-oxopentanoate <=> (R)-2,3-Dihydroxy-3-methylpentanoate. (R)-2,3-Dihydroxy-3-methylpentanoate + NADP+ <=> (R)-3-Hydroxy-3-methyl-2-oxopentanoate + NADPH + H+ (R05068, EC 1.1.1.86). Catalysed by ketol-acid reductoisomerase: SG26_13160.
9) (R)-2,3-Dihydroxy-3-methylpentanoate => (S)-3-Methyl-2-oxopentanoic acid. Reaction R05070. No gene is listed for this step.
10) (S)-3-Methyl-2-oxopentanoic acid => L-Isoleucine. L-Isoleucine + 2-Oxoglutarate <=> (S)-3-Methyl-2-oxopentanoic acid + L-Glutamate (R02199, EC 2.6.1.42). Catalysed by branched-chain amino acid aminotransferase: SG26_14795, SG26_09530.

Further reactions
* L-Threonine => 2-Oxobutanoate. L-Threonine <=> 2-Oxobutanoate + Ammonia (R00996, EC 4.3.1.19). Catalysed by threonine dehydratase: SG26_07060, SG26_17025, SG26_17105.
* L-Leucine <=> 4-Methyl-2-oxopentanoate. L-Leucine + 2-Oxoglutarate <=> 4-Methyl-2-oxopentanoate + L-Glutamate (R01090, EC 2.6.1.42). Catalysed by branched-chain amino acid aminotransferase: SG26_14795, SG26_09530.

Modules complete in this genome
* Isoleucine biosynthesis, pyruvate => 2-oxobutanoate (M00535)
* Leucine biosynthesis, 2-oxoisovalerate => 2-oxoisocaproate (M00432)
